Cardiolipin Biosynthesis CL(a-13:0/i-22:0/i-18:0/i-22:0) (SMP0048709, PW049616)

Organism: Homo sapiens
Category: Disease

Summary
Cardiolipin (CL) is an important component of the inner mitochondrial membrane where it constitutes about 20% of the total lipid composition. It is essential for the optimal function of numerous enzymes that are involved in mitochondrial energy metabolism. (Wikipedia) Cardiolipin biosynthesis occurs mainly in the mitochondria, but there also exists an alternative synthesis route for CDP-diacylglycerol that takes place in the endoplasmic reticulum. This second route may supplement this pathway. All membrane-localized enzymes are coloured dark green in the image. First, dihydroxyacetone phosphate (or glycerone phosphate) from glycolysis is used by the cytosolic enzyme glycerol-3-phosphate dehydrogenase [NAD(+)] to synthesize sn-glycerol 3-phosphate. Second, the mitochondrial outer membrane enzyme glycerol-3-phosphate acyltransferase esterifies an acyl-group to the sn-1 position of sn-glycerol 3-phosphate to form 1-acyl-sn-glycerol 3-phosphate (lysophosphatidic acid or LPA). Third, the enzyme 1-acyl-sn-glycerol-3-phosphate acyltransferase converts LPA into phosphatidic acid (PA or 1,2-diacyl-sn-glycerol 3-phosphate) by esterifying an acyl-group to the sn-2 position of the glycerol backbone. PA is then transferred to the inner mitochondrial membrane to continue cardiolipin synthesis. Fourth, magnesium-dependent phosphatidate cytidylyltransferase catalyzes the conversion of PA into CDP-diacylglycerol. Fifth, CDP-diacylglycerol--glycerol-3-phosphate 3-phosphatidyltransferase synthesizes phosphatidylglycerophosphate (PGP). Sixth, phosphatidylglycerophosphatase and protein-tyrosine phosphatase dephosphorylates PGP to form phosphatidylglycerol (PG). Last, cardiolipin synthase catalyzes the synthesis of cardiolipin by transferring a phosphatidyl group from a second CDP-diacylglycerol to PG. It requires a divalent metal cation cofactor. Newly synthesized cardiolipins undergo remodeling, a process carried out by the enzyme tafazzin. A mutated tafazzin gene disrupts this post-synthetic remodeling and causes Barth syndrome (BTHS), an X-linked human disease (PMID: 16973164). BTHS patients seem to lack acyl specificity and consequently, many potential cardiolipin species can exist (PMID: 16226238).

Reactions and transport
1. NADH + Dihydroxyacetone phosphate + Hydrogen Ion => NAD + Glycerol 3-phosphate; catalyst: Glycerol-3-phosphate dehydrogenase [NAD(+)], cytoplasmic (GPD1)
2. Anteisotridecanoyl-CoA + Glycerol 3-phosphate => Coenzyme A + LPA(a-13:0/0:0); catalyst: Glycerol-3-phosphate acyltransferase 1, mitochondrial (GPAM)
3. LPA(a-13:0/0:0) + Isodocosanoyl-CoA => Coenzyme A + PA(a-13:0/i-22:0); catalyst: 1-acyl-sn-glycerol-3-phosphate acyltransferase epsilon (AGPAT5)
4. Cytidine triphosphate + PA(a-13:0/i-22:0) => CDP-DG(a-13:0/i-22:0) + Pyrophosphate; catalyst: Phosphatidate cytidylyltransferase 2 (CDS2); EC 2.7.7.41
5. CDP-DG(a-13:0/i-22:0) + Glycerol 3-phosphate => PGP(a-13:0/i-22:0) + Cytidine monophosphate; catalyst: CDP-diacylglycerol--glycerol-3-phosphate 3-phosphatidyltransferase, mitochondrial (PGS1); EC 2.7.8.5
6. PGP(a-13:0/i-22:0) + Water => PG(a-13:0/i-22:0) + Phosphate; catalyst: Phosphatidylglycerophosphatase and protein-tyrosine phosphatase 1 (PTPMT1)
7. CDP-DG(i-18:0/i-22:0) + PG(a-13:0/i-22:0) => Cytidine monophosphate + CL(a-13:0/i-22:0/i-18:0/i-22:0); catalyst: Cardiolipin synthase (CRLS1)

Linked pathways
Glycolysis via Dihydroxyacetone phosphate

Proteins
Phosphatidate cytidylyltransferase 2 (CDS2, O95674); Cardiolipin synthase (CRLS1, Q9UJA2); CDP-diacylglycerol--glycerol-3-phosphate 3-phosphatidyltransferase, mitochondrial (PGS1, Q32NB8); Glycerol-3-phosphate acyltransferase 1, mitochondrial (GPAM, Q9HCL2); Glycerol-3-phosphate dehydrogenase [NAD(+)], cytoplasmic (GPD1, P21695); Phosphatidylglycerophosphatase and protein-tyrosine phosphatase 1 (PTPMT1, Q8WUK0); 1-acyl-sn-glycerol-3-phosphate acyltransferase epsilon (AGPAT5, Q9NUQ2)

Metabolites
Anteisotridecanoyl-CoA; CDP-DG(a-13:0/i-22:0); CDP-DG(i-18:0/i-22:0); CL(a-13:0/i-22:0/i-18:0/i-22:0); Coenzyme A; Cytidine monophosphate; Cytidine triphosphate; Dihydroxyacetone phosphate; Glycerol 3-phosphate; Hydrogen Ion; Isodocosanoyl-CoA; LPA(a-13:0/0:0); NAD; NADH; PA(a-13:0/i-22:0); PG(a-13:0/i-22:0); PGP(a-13:0/i-22:0); Phosphate; Pyrophosphate; Water

References
PMID 16678169, PMID 21173190, PMID 22409430, PMID 18238778, PMID 16460752, PMID 24549054, PMID 7772607, PMID 14702039, PMID 17974005